One subsystem of SRR9220570.asm1 (Gibbons-Lab/2021_microbiome_course_data), a genome-scale metabolic model of an organism or community that the file does not name: 4 reactions and 2 genes.
The model file names no subsystems; reactions are grouped by the subsystem or pathway that their identifiers have in BiGG, VMH, KEGG or MetaCyc, so a group may be only a fragment of its pathway.

reaction | equation | compartment | EC | gene rule | PMID
Alpha-glucuronidase, de-branching xylan | H2O + Xylan (4 backbone units, 1 glcur side chain) <=> D-Glucuronate + Xylotetraose | cytosol | - | - | -
Exo-xylosidase | 3 H2O + Xylotetraose <=> 4 D-Xylose | cytosol | - | k141_9_230 or k141_9_234 | -
Exo-xylosidase | 2 H2O + Xylotriose <=> 3 D-Xylose | cytosol | - | k141_9_230 or k141_9_234 | -
Exo-xylosidase | H2O + Xylobiose <=> 2 D-Xylose | cytosol | - | k141_9_230 or k141_9_234 | -

Subsystem: Xylan Metabolism